Organism: Rattus norvegicus
Category: Metabolic

Description:
A triglyceride (TG, triacylglycerol, TAG, or triacylglyceride) is an ester derived from glycerol and three fatty acids. Triglycerides are the main constituents of body fat in humans and other animals, as well as vegetable fat. They are also present in the blood to enable the bidirectional transference of adipose fat and blood glucose from the liver, and are a major component of human skin oils (Wikipedia). De novo biosynthesis of triglycerides is also known as the phosphatidic acid pathway, and it is mainly associated with the liver and adipose tissue. All membrane-localized enzymes are coloured dark green in the image. First, dihydroxyacetone phosphate (or glycerone phosphate) from glycolysis is used by the cytosolic enzyme glycerol-3-phosphate dehydrogenase [NAD(+)] to synthesize sn-glycerol 3-phosphate. Second, the mitochondrial outer membrane enzyme glycerol-3-phosphate acyltransferase esterifies an acyl-group to the sn-1 position of sn-glycerol 3-phosphate to form 1-acyl-sn-glycerol 3-phosphate (lysophosphatidic acid or LPA). The next three steps are localized to the endoplasmic reticulum membrane. The enzyme 1-acyl-sn-glycerol-3-phosphate acyltransferase converts LPA into phosphatidic acid (1,2-diacyl-sn-glycerol 3-phosphate) by esterifying an acyl-group to the sn-2 position of the glycerol backbone. Next, magnesium-dependent phosphatidate phosphatase catalyzes the conversion of phosphatidic acid into diacylglycerol. Last, the enzyme diacylglycerol O-acyltransferase synthesizes triacylglycerol from diacylglycerol and a fatty acyl-CoA.

Steps:
1. NADH + Dihydroxyacetone phosphate + Hydrogen Ion => NAD + Glycerol 3-phosphate; catalysed by Glycerol-3-phosphate dehydrogenase [NAD(+)], cytoplasmic (Gpd1l)
2. Eicosapentaenoyl-CoA + Glycerol 3-phosphate => Coenzyme A + LPA(20:5(5Z,8Z,11Z,14Z,17Z)/0:0); catalysed by Glycerol-3-phosphate acyltransferase 2, mitochondrial (Gpat2)
3. Transport: LPA(20:5(5Z,8Z,11Z,14Z,17Z)/0:0) [Mitochondrial Outer Membrane] => LPA(20:5(5Z,8Z,11Z,14Z,17Z)/0:0) [Endoplasmic Reticulum Membrane]
4. Eicosapentaenoyl-CoA + LPA(20:5(5Z,8Z,11Z,14Z,17Z)/0:0) => Coenzyme A + PA(20:5(5Z,8Z,11Z,14Z,17Z)/20:5(5Z,8Z,11Z,14Z,17Z)); catalysed by 1-acylglycerol-3-phosphate O-acyltransferase 1
5. Water + PA(20:5(5Z,8Z,11Z,14Z,17Z)/20:5(5Z,8Z,11Z,14Z,17Z)) => DG(20:5(5Z,8Z,11Z,14Z,17Z)/20:5(5Z,8Z,11Z,14Z,17Z)/0:0) + Phosphate; catalysed by Lipin 2
6. Eicosapentaenoyl-CoA + DG(20:5(5Z,8Z,11Z,14Z,17Z)/20:5(5Z,8Z,11Z,14Z,17Z)/0:0) => Coenzyme A + TG(20:5(5Z,8Z,11Z,14Z,17Z)/20:5(5Z,8Z,11Z,14Z,17Z)/20:5(5Z,8Z,11Z,14Z,17Z)); catalysed by Diacylglycerol O-acyltransferase (Dgat1)

Linked pathways:
Glycolysis via Dihydroxyacetone phosphate

Proteins:
Glycerol-3-phosphate dehydrogenase [NAD(+)] (Gpd1l, D3ZAP9); Glycerol-3-phosphate acyltransferase 2, mitochondrial (Gpat2, D3ZI76); 1-acylglycerol-3-phosphate O-acyltransferase 1; Lipin 2; Diacylglycerol O-acyltransferase 1 (Dgat1, Q9ERM3)

Metabolites:
Coenzyme A; DG(20:5(5Z,8Z,11Z,14Z,17Z)/20:5(5Z,8Z,11Z,14Z,17Z)/0:0); Dihydroxyacetone phosphate; Eicosapentaenoyl-CoA; Glycerol 3-phosphate; Hydrogen Ion; LPA(20:5(5Z,8Z,11Z,14Z,17Z)/0:0); NAD; NADH; PA(20:5(5Z,8Z,11Z,14Z,17Z)/20:5(5Z,8Z,11Z,14Z,17Z)); Phosphate; TG(20:5(5Z,8Z,11Z,14Z,17Z)/20:5(5Z,8Z,11Z,14Z,17Z)/20:5(5Z,8Z,11Z,14Z,17Z)); Water

Pathway: De Novo Triacylglycerol Biosynthesis TG(20:5(5Z,8Z,11Z,14Z,17Z)/20:5(5Z,8Z,11Z,14Z,17Z)/20:5(5Z,8Z,11Z,14Z,17Z)) (SMP0092205, PW093226)